# Protein processing in endoplasmic reticulum - Virgibacillus sp. MSP4-1
KEGG pathway vim04141
Organism: Virgibacillus sp. MSP4-1 (Prokaryotes > Bacteria > Bacilli > Virgibacillus)
Genes are placed on KEGG's reference pathway by orthology. The organism may not use every step.
Class: Genetic Information Processing > Folding, sorting and degradation

Genes:
* htpG (GWK91_05205): molecular chaperone HtpG [K04079]
* GWK91_15280: Hsp20/alpha crystallin family protein [K13993]
